Valine, leucine and isoleucine metabolism in Saccharomyces cerevisiae S288C
Subsystem of The Consensus Genome-Scale Metabolic Model of Yeast (hongzhonglu/digital_cell_course), a genome-scale metabolic model of Saccharomyces cerevisiae S288C. It holds 19 reactions and 10 genes.

- 2-oxobutanoate + H+ + pyruvate → (S)-2-acetyl-2-hydroxybutanoate + CO2 in the mitochondrion. 2-aceto-2-hydroxybutanoate synthase (EC 2.2.1.6), encoded by (ILV6 [YCL009C] and ILV2 [YMR108W]) or ILV2 [YMR108W]. PMID 8972574.
- (S)-2-acetyl-2-hydroxybutanoate + H+ + NADPH → (2R,3R)-2,3-dihydroxy-3-methylpentanoate + NADP(+) in the mitochondrion. ketol-acid reductoisomerase (2-aceto-2-hydroxybutanoate) (EC 1.1.1.86), encoded by ILV5 [YLR355C]. PMID 3027658.
- (2R,3R)-2,3-dihydroxy-3-methylpentanoate → (S)-3-methyl-2-oxopentanoate + H2O in the mitochondrion. dihydroxy-acid dehydratase (2,3-dihydroxy-3-methylpentanoate) (EC 4.2.1.9), encoded by ILV3 [YJR016C]. PMID 14576278.
- 2-oxoglutarate + L-isoleucine ⇌ (S)-3-methyl-2-oxopentanoate + L-glutamate in the mitochondrion. isoleucine transaminase (EC 2.6.1.42), encoded by BAT1 [YHR208W]. PMID 8798704.
- 2-oxoglutarate + L-leucine ⇌ 4-methyl-2-oxopentanoate + L-glutamate in the mitochondrion. leucine transaminase (EC 2.6.1.42), encoded by BAT1 [YHR208W]. PMID 8798704.
- 2-oxoglutarate + L-valine ⇌ 3-methyl-2-oxobutanoate + L-glutamate in the mitochondrion. valine transaminase, mitochondiral (EC 2.6.1.42), encoded by BAT1 [YHR208W]. PMID 9748245.
- 3-methyl-2-oxobutanoate + acetyl-CoA + H2O → 2-isopropylmalate + CoA + H+ in the mitochondrion. 2-isopropylmalate synthase (EC 2.3.3.13), encoded by LEU4 [YNL104C]. PMID 6090272.
- 3-methyl-2-oxobutanoate + acetyl-CoA + H2O → 2-isopropylmalate + CoA + H+ in the cytoplasm. 2-isopropylmalate synthase (EC 2.3.3.13), encoded by LEU4 [YNL104C] or LEU9 [YOR108W]. PMID 6090272.
- 2-isopropylmaleic acid + H2O ⇌ 2-isopropylmalate in the cytoplasm. 2-isopropylmalate hydratase (EC 4.2.1.33), encoded by LEU1 [YGL009C]. PMID 3071717.
- (2S)-2-isopropyl-3-oxosuccinate + H+ → 4-methyl-2-oxopentanoate + CO2 in the mitochondrion. 2-oxo-4-methyl-3-carboxypentanoate decarboxylation (EC 2.6.1.42), no gene assigned.
- (2R,3S)-3-isopropylmalate ⇌ 2-isopropylmaleic acid + H2O in the cytoplasm. 3-isopropylmalate dehydratase (EC 4.2.1.33), encoded by LEU1 [YGL009C]. PMID 3071717.
- (2R,3S)-3-isopropylmalate + NAD → (2S)-2-isopropyl-3-oxosuccinate + H+ + NADH in the cytoplasm. 3-isopropylmalate dehydrogenase (EC 1.1.1.85), encoded by LEU2 [YCL018W]. PMID 6297759.
- (2S)-2-isopropyl-3-oxosuccinate + H+ → 4-methyl-2-oxopentanoate + CO2 in the cytoplasm. 2-oxo-4-methyl-3-carboxypentanoate decarboxylation (EC 2.6.1.42), no gene assigned.
- 2-oxoglutarate + L-leucine ⇌ 4-methyl-2-oxopentanoate + L-glutamate in the cytoplasm. leucine transaminase (EC 2.6.1.42), encoded by BAT2 [YJR148W]. PMID 9748245.
- 2-oxoglutarate + L-isoleucine ⇌ (S)-3-methyl-2-oxopentanoate + L-glutamate in the cytoplasm. isoleucine transaminase (EC 2.6.1.42), encoded by BAT2 [YJR148W]. PMID 8798704.
- H+ + 2 pyruvate → 2-acetyllactic acid + CO2 in the mitochondrion. acetolactate synthase (EC 2.2.1.6), encoded by (ILV6 [YCL009C] and ILV2 [YMR108W]) or ILV2 [YMR108W]. PMID 8972574.
- 2-acetyllactic acid + H+ + NADPH → (R)-2,3-dihydroxy-3-methylbutanoate + NADP(+) in the mitochondrion. acetohydroxy acid isomeroreductase (EC 1.1.1.86), encoded by ILV5 [YLR355C]. PMID 8972574.
- (R)-2,3-dihydroxy-3-methylbutanoate → 3-methyl-2-oxobutanoate + H2O in the mitochondrion. dihydroxy-acid dehydratase (2,3-dihydroxy-3-methylbutanoate) (EC 4.2.1.9), encoded by ILV3 [YJR016C]. PMID 14576278.
- NAD + (2R,3S)-3-methylmalate → 2-oxobutanoate + CO2 + NADH in the cytoplasm. (2R,3S)-3-methylmalate:NAD+ oxidoreductase (EC 1.1.1.-, 1.1.1.85), no gene assigned. metabolites observed in metabolomics data (PR #156)